Sulfur cycle - Faecalibacterium prausnitzii L2-6
KEGG pathway fpr01320
Organism: Faecalibacterium prausnitzii L2-6 (Prokaryotes > Bacteria > Clostridia > Faecalibacterium)
Genes are placed on KEGG's reference pathway by orthology. The organism may not use every step.
Class: Pathway map

Sulfur is one of the six most common chemical elements CHNOPS that constitute living organisms. This map shows a biogeochemical cycle of sulfur compounds and how different microorganisms are responsible for chemical transformations under different environments including atmospheric, hydrospheric and lithospheric environments. Details of chemical reactions and responsible enzymes are shown in map00920 for Sulfur metabolism. Here chemical transformations are represented by KEGG modules, including sulfur reduction from elemental sulfur to hydrogen sulfide by sulfur-reducing bacteria and archaea, sulfide oxidation from hydrogen sulfide to elemental sulfur by sulfur-oxidizing phototrophs, sulfur oxidataion from thiosulfate to sulfate by sulfur-oxidizing chemotrophs, dissimilatory sulfate reduction by sulfate-reducing bacteria and archaea, and assimilatory sulfate reduction by both prokaryotes and eukaryotes excluding animals.

Reactions:
* Hydrogen sulfide => L-Cysteine. O-Acetyl-L-serine + Hydrogen sulfide <=> L-Cysteine + Acetate (R00897, EC 2.5.1.47). Catalysed by cysteine synthase: FP2_22970.

Modules complete in this genome:
* Cysteine biosynthesis, serine => cysteine (M00021)
